One subsystem of Model Exported from COBRA Toolbox (emilpaulitz/PCM), a genome-scale metabolic model of Arabidopsis thaliana: 30 reactions and 18 genes.

- Adenosine 5-diphosphate + Phosphoenolpyruvate + H+, proton + 0.00542854 prot_Q93Z53 + 0.00564667 prot_Q9LIK0 → Adenosine 5-triphosphate + Pyruvate in the chloroplast. Pyr kinase (EC 2.7.1.40), encoded by PKp3 and PKP-ALPHA.
- H2O, water + Adenosine 5-triphosphate + Pyruvate + 0.306794 prot_standard → Adenosine 5-monophosphate + Orthophosphate + Phosphoenolpyruvate + 2 H+, proton in the chloroplast. ATP:pyruvate,water phosphotransferase (EC 2.7.9.2), no gene assigned. Evidence and GPR from Uniprot or BRENDA
- Adenosine 5-diphosphate + Phosphoenolpyruvate + H+, proton + 0.00550718 prot_Q9FLW9 + 0.00564667 prot_Q9LIK0 → Adenosine 5-triphosphate + Pyruvate in the chloroplast. Pyr kinase (EC 2.7.1.40), encoded by PKP-ALPHA and PKP-BETA1.
- Adenosine 5-triphosphate + H+, proton + D-Fructose 6-phosphate + 0.271366 prot_Q8VYN6 → Adenosine 5-diphosphate + Fructose 1,6-bisphosphate in the chloroplast. ATP:D-fructose-6-phosphate 1-phosphotransferase (EC 2.7.1.11), encoded by PFK5.
- Adenosine 5-diphosphate + 3-Phospho-D-glyceroyl phosphate + 0.00526849 prot_P50318 → Adenosine 5-triphosphate + 3-Phosphoglycerate in the chloroplast. ATP:3-phospho-D-glycerate 1-phosphotransferase (reversible) (EC 2.7.2.3), encoded by AT1G56190.
- Adenosine 5-triphosphate + H+, proton + D-Fructose 6-phosphate + 0.270681 prot_Q9FKG3 → Adenosine 5-diphosphate + Fructose 1,6-bisphosphate in the chloroplast. ATP:D-fructose-6-phosphate 1-phosphotransferase (EC 2.7.1.11), encoded by PFK4.
- Adenosine 5-diphosphate + 3-Phospho-D-glyceroyl phosphate + 0.00444487 prot_Q9SAJ4 → Adenosine 5-triphosphate + 3-Phosphoglycerate in the chloroplast. ATP:3-phospho-D-glycerate 1-phosphotransferase (reversible) (EC 2.7.2.3), encoded by PGK.
- Adenosine 5-triphosphate + 3-Phosphoglycerate + 0.163777 prot_P50318 → Adenosine 5-diphosphate + 3-Phospho-D-glyceroyl phosphate in the chloroplast. ATP:3-phospho-D-glycerate 1-phosphotransferase (EC 2.7.2.3), encoded by AT1G56190.
- Adenosine 5-diphosphate + 3-Phospho-D-glyceroyl phosphate + 0.00528675 prot_Q9LD57 → Adenosine 5-triphosphate + 3-Phosphoglycerate in the chloroplast. ATP:3-phospho-D-glycerate 1-phosphotransferase (reversible) (EC 2.7.2.3), encoded by PGK1.
- Adenosine 5-triphosphate + 3-Phosphoglycerate + 0.00138174 prot_Q9SAJ4 → Adenosine 5-diphosphate + 3-Phospho-D-glyceroyl phosphate in the chloroplast. ATP:3-phospho-D-glycerate 1-phosphotransferase (EC 2.7.2.3), encoded by PGK.
- NADH + H+, proton + 3-Phospho-D-glyceroyl phosphate + 0.169348 prot_Q5E924 → Orthophosphate + Glyceraldehyde 3-phosphate + NAD+ in the chloroplast. D-glyceraldehyde-3-phosphate:NAD+ oxidoreductase (phosphorylating) (reversible) (EC 1.2.1.12, 1.2.1.59), encoded by GAPCP-2.
- Glyceraldehyde 3-phosphate + 0.00274697 prot_Q9SKP6 → glycerone phosphate in the chloroplast. D-glyceraldehyde-3-phosphate aldose-ketose-isomerase (EC 5.3.1.1), encoded by TIM.
- glycerone phosphate + 0.00857665 prot_Q9SKP6 → Glyceraldehyde 3-phosphate in the chloroplast. D-glyceraldehyde-3-phosphate aldose-ketose-isomerase (reversible) (EC 5.3.1.1), encoded by TIM.
- Orthophosphate + Glyceraldehyde 3-phosphate + NAD+ + 0.10381 prot_Q5E924 → NADH + H+, proton + 3-Phospho-D-glyceroyl phosphate in the chloroplast. D-glyceraldehyde-3-phosphate:NAD+ oxidoreductase (phosphorylating) (EC 1.2.1.12, 1.2.1.59), encoded by GAPCP-2.
- NADH + H+, proton + 3-Phospho-D-glyceroyl phosphate + 0.169291 prot_Q9SAJ6 → Orthophosphate + Glyceraldehyde 3-phosphate + NAD+ in the chloroplast. D-glyceraldehyde-3-phosphate:NAD+ oxidoreductase (phosphorylating) (reversible) (EC 1.2.1.12, 1.2.1.59), encoded by GAPCP-1.
- Orthophosphate + Glyceraldehyde 3-phosphate + NAD+ + 0.103775 prot_Q9SAJ6 → NADH + H+, proton + 3-Phospho-D-glyceroyl phosphate in the chloroplast. D-glyceraldehyde-3-phosphate:NAD+ oxidoreductase (phosphorylating) (EC 1.2.1.12, 1.2.1.59), encoded by GAPCP-1.
- 4 H+, proton + glycerone phosphate + Glyceraldehyde 3-phosphate + 1.46969 prot_Q9ZU52 → Fructose 1,6-bisphosphate in the chloroplast. D-fructose-1,6-bisphosphate D-glyceraldehyde-3-phosphate-lyase (glycerone-phosphate-forming) (reversible) (EC 4.1.2.13), encoded by PDE345.
- H2O, water + Fructose 1,6-bisphosphate + 5.018 prot_P25851 → Orthophosphate + 2 H+, proton + D-Fructose 6-phosphate in the chloroplast. D-Fructose-1,6-bisphosphate 1-phosphohydrolase (EC 3.1.3.11), encoded by HCEF1.
- 4 H+, proton + glycerone phosphate + Glyceraldehyde 3-phosphate + 1.49066 prot_Q9SJU4 → Fructose 1,6-bisphosphate in the chloroplast. D-fructose-1,6-bisphosphate D-glyceraldehyde-3-phosphate-lyase (glycerone-phosphate-forming) (reversible) (EC 4.1.2.13), encoded by FBA1.
- Fructose 1,6-bisphosphate + 0.182287 prot_Q9ZU52 → 4 H+, proton + glycerone phosphate + Glyceraldehyde 3-phosphate in the chloroplast. D-fructose-1,6-bisphosphate D-glyceraldehyde-3-phosphate-lyase (glycerone-phosphate-forming) (EC 4.1.2.13), encoded by PDE345.
- 4 H+, proton + glycerone phosphate + Glyceraldehyde 3-phosphate + 1.49264 prot_Q944G9 → Fructose 1,6-bisphosphate in the chloroplast. D-fructose-1,6-bisphosphate D-glyceraldehyde-3-phosphate-lyase (glycerone-phosphate-forming) (reversible) (EC 4.1.2.13), encoded by FBA2.
- Fructose 1,6-bisphosphate + 0.184888 prot_Q9SJU4 → 4 H+, proton + glycerone phosphate + Glyceraldehyde 3-phosphate in the chloroplast. D-fructose-1,6-bisphosphate D-glyceraldehyde-3-phosphate-lyase (glycerone-phosphate-forming) (EC 4.1.2.13), encoded by FBA1.
- Fructose 1,6-bisphosphate + 0.185134 prot_Q944G9 → 4 H+, proton + glycerone phosphate + Glyceraldehyde 3-phosphate in the chloroplast. D-fructose-1,6-bisphosphate D-glyceraldehyde-3-phosphate-lyase (glycerone-phosphate-forming) (EC 4.1.2.13), encoded by FBA2.
- Adenosine 5-triphosphate + 3-Phosphoglycerate + 0.164345 prot_Q9LD57 → Adenosine 5-diphosphate + 3-Phospho-D-glyceroyl phosphate in the chloroplast. ATP:3-phospho-D-glycerate 1-phosphotransferase (EC 2.7.2.3), encoded by PGK1.
- 3-Phosphoglycerate + 0.0195466 prot_Q9LM13 → 2-Phosphoglycerate in the chloroplast. D-phosphoglycerate 2,3-phosphomutase (reversible) (EC 5.4.2.11, 5.4.2.12), encoded by AT1G22170.
- 2-Phosphoglycerate + 0.0621667 prot_Q9C9C4 → H2O, water + Phosphoenolpyruvate in the chloroplast. 2-phospho-D-glycerate hydro-lyase (phosphoenolpyruvate-forming) (EC 4.2.1.11), encoded by ENO1.
- H2O, water + Phosphoenolpyruvate + 0.419675 prot_Q9C9C4 → 2-Phosphoglycerate in the chloroplast. 2-phospho-D-glycerate hydro-lyase (phosphoenolpyruvate-forming) (reversible) (EC 4.2.1.11), encoded by ENO1.
- 2-Phosphoglycerate + 0.00323741 prot_Q9LM13 → 3-Phosphoglycerate in the chloroplast. D-phosphoglycerate 2,3-phosphomutase (EC 5.4.2.11, 5.4.2.12), encoded by AT1G22170.
- 3-Phosphoglycerate + 0.0195052 prot_F4I8M8 → 2-Phosphoglycerate in the chloroplast. D-phosphoglycerate 2,3-phosphomutase (reversible) (EC 5.4.2.11, 5.4.2.12), encoded by PGM.
- 2-Phosphoglycerate + 0.00323056 prot_F4I8M8 → 3-Phosphoglycerate in the chloroplast. D-phosphoglycerate 2,3-phosphomutase (EC 5.4.2.11, 5.4.2.12), encoded by PGM.

Genes: PKp3, PKP-ALPHA, PKP-BETA1, ENO1, PFK5, PFK4, HCEF1, TIM, GAPCP-2, GAPCP-1, PDE345, FBA1, FBA2, AT1G56190, PGK, PGK1, AT1G22170, PGM

Subsystem: MetaCyc:glycolysis II (from fructose 6-phosphate)